# De Novo Triacylglycerol Biosynthesis TG(20:3(8Z,11Z,14Z)/20:2(11Z,14Z)/22:6(4Z,7Z,10Z,13Z,16Z,19Z)) (SMP0035108, PW036010)

Organism: Homo sapiens
Category: Metabolite Pathway / Metabolic

## Reactions and transport
1. NADH + Dihydroxyacetone phosphate + Hydrogen Ion => NAD + Glycerol 3-phosphate; enzyme: Glycerol-3-phosphate dehydrogenase [NAD(+)], cytoplasmic (GPD1)
2. Dihomo-gamma-Linolenoyl-CoA + Glycerol 3-phosphate => Coenzyme A + LPA(20:3(8Z,11Z,14Z)/0:0); enzyme: Glycerol-3-phosphate acyltransferase 1, mitochondrial (GPAM)
3. Eicosadienoyl-CoA + LPA(20:3(8Z,11Z,14Z)/0:0) => Coenzyme A + PA(20:3(8Z,11Z,14Z)/20:2(11Z,14Z)); enzyme: 1-acyl-sn-glycerol-3-phosphate acyltransferase alpha (AGPAT1)
4. Water + PA(20:3(8Z,11Z,14Z)/20:2(11Z,14Z)) => Phosphate + DG(20:3(8Z,11Z,14Z)/20:2(11Z,14Z)/0:0); enzyme: Phosphatidate phosphatase LPIN1 (LPIN1)
5. Docosahexaenoyl-CoA + DG(20:3(8Z,11Z,14Z)/20:2(11Z,14Z)/0:0) => Coenzyme A + TG(20:3(8Z,11Z,14Z)/20:2(11Z,14Z)/22:6(4Z,7Z,10Z,13Z,16Z,19Z)); enzyme: Diacylglycerol O-acyltransferase 1 (DGAT1)

## Linked pathways
Glycolysis via Dihydroxyacetone phosphate

## Proteins
Glycerol-3-phosphate acyltransferase 1, mitochondrial (GPAM, Q9HCL2); Glycerol-3-phosphate dehydrogenase [NAD(+)], cytoplasmic (GPD1, P21695); 1-acyl-sn-glycerol-3-phosphate acyltransferase alpha (AGPAT1, Q99943); Diacylglycerol O-acyltransferase 1 (DGAT1, O75907); Phosphatidate phosphatase LPIN1 (LPIN1, Q14693)

## Metabolites
Coenzyme A; DG(20:3(8Z,11Z,14Z)/20:2(11Z,14Z)/0:0); Dihomo-gamma-Linolenoyl-CoA; Dihydroxyacetone phosphate; Docosahexaenoyl-CoA; Eicosadienoyl-CoA; Glycerol 3-phosphate; Hydrogen Ion; LPA(20:3(8Z,11Z,14Z)/0:0); NAD; NADH; PA(20:3(8Z,11Z,14Z)/20:2(11Z,14Z)); Phosphate; TG(20:3(8Z,11Z,14Z)/20:2(11Z,14Z)/22:6(4Z,7Z,10Z,13Z,16Z,19Z)); Water

## Description
A triglyceride (TG, triacylglycerol, TAG, or triacylglyceride) is an ester derived from glycerol and three fatty acids. Triglycerides are the main constituents of body fat in humans and other animals, as well as vegetable fat. They are also present in the blood to enable the bidirectional transference of adipose fat and blood glucose from the liver, and are a major component of human skin oils. (Wikipedia) De novo biosynthesis of triglycerides is also known as the phosphatidic acid pathway, and it is mainly associated with the liver and adipose tissue. All membrane-localized enzymes are coloured dark green in the image. First, dihydroxyacetone phosphate (or glycerone phosphate) from glycolysis is used by the cytosolic enzyme glycerol-3-phosphate dehydrogenase [NAD(+)] to synthesize sn-glycerol 3-phosphate. Second, the mitochondrial outer membrane enzyme glycerol-3-phosphate acyltransferase esterifies an acyl-group to the sn-1 position of sn-glycerol 3-phosphate to form 1-acyl-sn-glycerol 3-phosphate (lysophosphatidic acid or LPA). The next three steps are localized to the endoplasmic reticulum membrane. The enzyme 1-acyl-sn-glycerol-3-phosphate acyltransferase converts LPA into phosphatidic acid (1,2-diacyl-sn-glycerol 3-phosphate) by esterifying an acyl-group to the sn-2 position of the glycerol backbone. Next, magnesium-dependent phosphatidate phosphatase catalyzes the conversion of phosphatidic acid into diacylglycerol. Last, the enzyme diacylglycerol O-acyltransferase synthesizes triacylglycerol from diacylglycerol and a fatty acyl-CoA.

## References
PMID 18238778, PMID 21873652, PMID 16214399, PMID 8944226, PMID 24549054, PMID 7772607, PMID 14702039, PMID 17974005